One subsystem of 2259133.3 (emmamglass/ProbioticsAndWomensHealth), a genome-scale metabolic model of Mesosutterella multiformis: 5 reactions and 4 genes.
The model file names no subsystems; reactions are grouped by the subsystem or pathway that their identifiers have in BiGG, VMH, KEGG or MetaCyc, so a group may be only a fragment of its pathway.
The model names genes by KEGG entries, such as deo:CAY53_10930. These are probably homologs, not this organism's own genes.

1. UDP glucuronic epimerase, EC 5.1.3.6
   UDPglucuronate ⇌ UDPgalacturonate  (cytosol)
   Genes: deo:CAY53_10930 or aql:BXU06_15490

2. D-Glucoside glucohydrolase, EC 3.2.1.21
   D-Glucoside + H2O ⇌ D-Glucose + ROH  (cytosol)
   Genes: mfol:DXT68_14260

3. Cellobiose Glucohydrolase, EC 3.2.1.21
   CELB + H2O ⇌ 2 beta-D-Glucose  (cytosol)
   Genes: mfol:DXT68_14260

4. Maltose-6'-phosphate 6-phosphoglucohydrolase, EC 3.2.1.122
   maltose-6-phosphate + H2O ⇌ ALPHA-D-GLUCOSE + 6-O-phosphonato-alpha-D-glucopyranose  (cytosol)
   Genes: elp:P12B_c3817

5. Alpha,Alpha-Trehalose-6-Phosphate Phosphoglucohydrolase, EC 3.2.1.122
   Trehalose 6-phosphate + H2O ⇌ ALPHA-D-GLUCOSE + 6-O-phosphonato-alpha-D-glucopyranose  (cytosol)
   Genes: elp:P12B_c3817

Genes: deo:CAY53_10930, aql:BXU06_15490, mfol:DXT68_14260, elp:P12B_c3817

Subsystem: Starch and sucrose metabolism